AGORA 1.03 Streptococcus pyogenes MGAS9429: Methionine and cysteine metabolism
Organism: Streptococcus pyogenes MGAS9429
13 reactions and 14 genes.

reaction | equation | compartment | EC | gene rule | PMID
S-adenosylhomocysteine nucleosidase reversible | S-Adenosyl-L-homocysteine + H2O ⇌ Adenine + S-Ribosyl-L-homocysteine | cytosol | 3.2.2.9 | g.1107.peg.1257 and g.1107.peg.1257 | -
ribosylhomocysteinase | H2O + S-Ribosyl-L-homocysteine → L-homocysteine + D-ribose | cytosol | - | - | -
Cystathionine Beta-Synthase | L-homocysteine + L-serine → L-cystathionine + H2O | cytosol | 4.2.1.22 | - | -
Cystathionine G-Lyase | L-cystathionine + H2O → 2-Oxobutanoate + L-cysteine + Ammonium | cytosol | 4.4.1.1 | - | -
Cysteine Desulfhydrase | L-cysteine + H2O → Hydrogen sulfide + Ammonium + pyruvate | cytosol | 4.4.1.1, 4.4.1.28, 4.4.1.8 | g.1107.peg.661 or g.1107.peg.271 or g.1107.peg.1482 | -
cysteine synthase | O-Acetyl-L-serine + Hydrogen sulfide → acetate + L-cysteine + H+ | cytosol | 2.5.1.47, 2.5.1.65 | 370551.3.peg.1323 | -
cysteine synthase (Thiosulfate) | O-Acetyl-L-serine + Reduced thioredoxin + thiosulfate(2-) ⇌ acetate + L-cysteine + H+ + Sulfite + Oxidized thioredoxin | cytosol | - | 370551.3.peg.1323 | -
cystathionine b-lyase | L-cystathionine + H2O → L-homocysteine + Ammonium + pyruvate | cytosol | 4.4.1.8 | 370551.3.peg.148 or 370551.3.peg.781 | -
S-ribosylhomocysteine cleavage enzyme | S-Ribosyl-L-homocysteine → 4,5-dihydroxy-2,3-pentanedione + L-homocysteine | cytosol | 4.4.1.21 | g.1107.peg.803 | -
3-Mercaptolactate:NAD+ Oxidoreductase | 3-Mercaptolactate + NAD+ ⇌ H+ + 3-mercaptopyruvate + NADH | cytosol | - | g.1107.peg.665 | -
Methionine Adenosyltransferase | ATP + H2O + L-methionine → S-Adenosyl-L-methionine + phosphate + Diphosphate | cytosol | 2.5.1.6 | g.1107.peg.1862 or g.1107.peg.728 | -
Serine acetyltransferase (EC 2.3.1.30) | Acetyl-CoA + L-serine → O-Acetyl-L-serine + CoA | cytosol | - | 370551.3.peg.1658 | -
L-Serine Ammonia-Lyase Ec:4.3.1.17 | L-serine → Ammonium + pyruvate | cytosol | - | g.1107.peg.352 and g.1107.peg.486 | -